One subsystem of 1382925.3 (emmamglass/reconstructor), a genome-scale metabolic model of Helicobacter pylori oki673: 21 reactions and 21 genes.
The model file names no subsystems; reactions are grouped by the subsystem or pathway that their identifiers have in BiGG, VMH, KEGG or MetaCyc, so a group may be only a fragment of its pathway.
The model names genes by KEGG entries, such as bro:BRAD285_5759. These are probably homologs, not this organism's own genes.

1. Atp-Dependent Ferredoxin:Protochlorophyllide-A 7,8-Oxidoreductase, EC 1.18.-.-, 1.3.7.7
   ATP + Protochlorophyllide + H2O + H+ <=> ADP + Chlorophyllide + Phosphate  (cytosol)
   Genes: bro:BRAD285_5759

2. RXN-10642, EC 4.1.1.37
   UroporphyrinogenI + 4 H+ => CoproporphyrinogenI + 4 CO2  (cytosol)
   Genes: hpye:HPOKI154_03100

3. Ferroxidase, Iron Ii:Oxygen Oxidoreductase, EC 1.16.3.1
   O2 + 4 H+ + 4 Fe2+ <=> 4 fe3 + 2 H2O  (cytosol)
   Genes: min:Minf_0406

4. rxn07588, EC 2.1.1.-, 2.1.1.132
   S-Adenosyl-L-methionine + Cobalt-precorrin 6B <=> Cobalt-precorrin 7 + S-Adenosyl-homocysteine + H+  (cytosol)
   Genes: pbq:C3V37_02295

5. S-Adenosyl-L-Methionine:Cobalt-Precorrin-5B (C1)-Methyltransferase, EC 2.1.1.195
   Cobalt-precorrin 5B + S-Adenosyl-L-methionine <=> Cobalt-precorrin 6 + S-Adenosyl-homocysteine + H+  (cytosol)
   Genes: fpra:CG447_11805 or pth:PTH_0951

6. rxn11665
   Mg-Protoporphyrin IX 13-monomethyl ester + H2O + A <=> 13(1)-Hydroxy-Mg-protoporphyrin IX 13-monomethyl ester + AH2  (cytosol)
   Genes: eac:EAL2_c06740 or mxa:MXAN_4597

7. rxn11666
   13(1)-Hydroxy-Mg-protoporphyrin IX 13-monomethyl ester + A <=> 13(1)-Oxo-Mg-protoporphyrin IX 13-monomethyl ester + AH2  (cytosol)
   Genes: eac:EAL2_c06740 or mxa:MXAN_4597

8. rxn11667
   13(1)-Oxo-Mg-protoporphyrin IX 13-monomethyl ester + A <=> Divinylprotochlorophyllide + AH2  (cytosol)
   Genes: eac:EAL2_c06740 or mxa:MXAN_4597

9. CobT, EC 2.4.2.21
   Dimethylbenzimidazole + Nicotinate ribonucleotide <=> Niacin + alpha-Ribazole 5'-phosphate + H+  (cytosol)
   Genes: bpsa:BBU_1201

10. Anaerobic Cobalt Chelatase, EC 4.99.1.3
   Co2+ + Sirohydrochlorin <=> Cobalt-precorrin 2 + 2 H+  (cytosol)
   Genes: kal:KALB_1452

11. Hydroxymethylbilane hydro-lyase(cyclizing), EC 4.2.1.75
   Hydroxymethylbilane <=> UroporphyrinogenIII + H2O  (cytosol)
   Genes: hpye:HPOKI154_06160

12. Uroporphyrinogen Iii Decarboxylase, EC 4.1.1.37
   4 H+ + UroporphyrinogenIII => CoproporphyrinogenIII + 4 CO2  (cytosol)
   Genes: hpye:HPOKI154_03100

13. Coproporphyrinogen-Iii:S-Adenosyl-L-Methionine Oxidoreductase(Decarboxylating), EC 1.3.98.3, 1.3.99.22
   2 S-Adenosyl-L-methionine + CoproporphyrinogenIII <=> ProtoporphyrinogenIX + 2 5'-Deoxyadenosine + 2 CO2 + 2 L-Methionine  (cytosol)
   Genes: hpye:HPOKI154_03400 or hph:HPLT_06135

14. Protoporphyrinogen-IX:oxygen oxidoreductase, EC 1.3.3.4
   3 O2 + 2 ProtoporphyrinogenIX <=> 6 H2O + 2 Protoporphyrin  (cytosol)

15. FCLT, EC 4.99.1.1
   Protoporphyrin + Fe2+ <=> Heme + 2 H+  (cytosol)
   Genes: hpyg:HPOKI673_05345

16. Magnesium-protoporphyrin IX chelatase, EC 6.6.1.1
   Mg + H2O + ATP + Protoporphyrin <=> Mg-protoporphyrin IX + ADP + Phosphate + 3 H+  (cytosol)
   Genes: abri:DFR85_08545

17. Glutamate--Trna Ligase, EC 6.1.1.17, 6.1.1.24
   tRNA-Glu + ATP + L-Glutamate <=> L-Glutamyl-tRNA-Glu + PPi + AMP + H+  (cytosol)
   Genes: hpyg:HPOKI673_02370 or hpyg:HPOKI673_03270

18. L-Glutamate-Semialdehyde: Nadp+ Oxidoreductase(L-Glutamyl-Trna(Glu)-Forming), EC 1.2.1.70
   NADPH + H+ + L-Glutamyl-tRNA-Glu <=> NADP + L-Glutamate1-semialdehyde + tRNA-Glu  (cytosol)
   Genes: hpyg:HPOKI673_01305

19. (S)-4-Amino-5-oxopentanoate 4,5-aminomutase, EC 5.4.3.8
   L-Glutamate1-semialdehyde <=> 5-Aminolevulinate  (cytosol)
   Genes: hpyg:HPOKI673_01645

20. 5-Aminolevulinate hydro-lyase(adding 5-aminolevulinate and, EC 4.2.1.24
   2 5-Aminolevulinate => 2 H2O + H+ + Porphobilinogen  (cytosol)
   Genes: hpyg:HPOKI673_00890

21. (4-[2-carboxyethyl]-3-[carboxymethyl]pyrrol-2-yl)methyltransferase (hydrolysing), EC 2.5.1.61, 4.3.1.8
   4 Porphobilinogen + H2O => 4 NH3 + Hydroxymethylbilane  (cytosol)
   Genes: hpyg:HPOKI673_01295

Subsystem: Porphyrin and chlorophyll metabolism